panLactobacillus_jensenii (korem-lab/pymgpipe): Methionine and cysteine metabolism
Organism: an organism or community that the file does not name
10 reactions.

reaction | equation | compartment | EC | gene rule | PMID
AHC: Adenosylhomocysteinase | S-Adenosyl-L-homocysteine + H2O <=> Adenosine + L-homocysteine | cytosol | - | - | -
AHCYSNS_r: S-adenosylhomocysteine nucleosidase reversible | S-Adenosyl-L-homocysteine + H2O <=> Adenine + S-Ribosyl-L-homocysteine | cytosol | 3.2.2.9 | - | -
RHC: ribosylhomocysteinase | H2O + S-Ribosyl-L-homocysteine => L-homocysteine + D-ribose | cytosol | - | - | -
CYSTGL: Cystathionine G-Lyase | L-cystathionine + H2O => 2-Oxobutanoate + L-cysteine + Ammonium | cytosol | 4.4.1.1 | - | -
CYSDS: Cysteine Desulfhydrase | L-cysteine + H2O => Hydrogen sulfide + Ammonium + Pyruvate | cytosol | 4.4.1.1, 4.4.1.28, 4.4.1.8 | - | -
CYSTL: cystathionine b-lyase | L-cystathionine + H2O => L-homocysteine + Ammonium + Pyruvate | cytosol | 4.4.1.8 | - | -
MCLOR: 3-Mercaptolactate:NAD+ Oxidoreductase | 3-Mercaptolactate + NAD+ <=> H+ + 3-mercaptopyruvate + NADH | cytosol | - | - | -
METSOXR1r: L-methionine-S-oxide reductase, reversible | L-Methionine Sulfoxide + Reduced thioredoxin <=> H2O + L-methionine + Oxidized thioredoxin | cytosol | - | - | -
METAT: Methionine Adenosyltransferase | ATP + H2O + L-methionine => S-Adenosyl-L-methionine + phosphate + Diphosphate | cytosol | 2.5.1.6 | - | -
r0060: L-Serine Ammonia-Lyase Ec:4.3.1.17 | L-serine => Ammonium + Pyruvate | cytosol | - | - | -